Polycyclic aromatic hydrocarbon degradation in Salmonella enteritidis PT4 (strain P125109)
Subsystem of Path2Models BMID000000140322, a genome-scale metabolic model of Salmonella enteritidis PT4 (strain P125109). It holds 2 reactions and 2 genes.
The model assigns no subsystems; reactions are grouped by the KEGG pathway of their KEGG reaction, so a group may be only a fragment of its pathway. Arrows are two-way because the pipeline did not curate directions.

reaction | equation | compartment | EC | gene rule | PMID
salicylate,NADH:oxygen oxidoreductase (1-hydroxylating, decarboxylating) | 2 H(+) + NADH(2-) + salicylate + dioxygen <-> CO(2) + catechol + H2O + NAD(+) | intracellular | 1.14.13.1 | SEN2168 or MetaCyc_GH9O_839_MONOMER | -
1-hydroxy-2-naphthoate,NADH:oxygen oxidoreductase (2-hydroxylating, decarboxylating) | 2 H(+) + NADH(2-) + 1-hydroxy-2-naphthoate + dioxygen <-> CO(2) + H2O + NAD(+) + naphthalene-1,2-diol | intracellular | 1.14.13.1, 1.14.13.135 | SEN2168 | -

Genes: SEN2168, MetaCyc_GH9O_839_MONOMER